Cardiolipin Biosynthesis CL(18:2(9Z,12Z)/18:4(6Z,9Z,12Z,15Z)/18:1(9Z)/20:3(11Z,14Z,17Z)) (SMP0657734)

Organism: Rattus norvegicus
Category: Metabolite Pathway / Metabolic

Description:
Cardiolipin (CL) is an important component of the inner mitochondrial membrane where it constitutes about 20% of the total lipid composition. It is essential for the optimal function of numerous enzymes that are involved in mitochondrial energy metabolism (Wikipedia). Cardiolipin biosynthesis occurs mainly in the mitochondria, but there also exists an alternative synthesis route for CDP-diacylglycerol that takes place in the endoplasmic reticulum. This second route may supplement this pathway. All membrane-localized enzymes are coloured dark green in the image. First, dihydroxyacetone phosphate (or glycerone phosphate) from glycolysis is used by the cytosolic enzyme glycerol-3-phosphate dehydrogenase [NAD(+)] to synthesize sn-glycerol 3-phosphate. Second, the mitochondrial outer membrane enzyme glycerol-3-phosphate acyltransferase esterifies an acyl-group to the sn-1 position of sn-glycerol 3-phosphate to form 1-acyl-sn-glycerol 3-phosphate (lysophosphatidic acid or LPA). Third, the enzyme 1-acyl-sn-glycerol-3-phosphate acyltransferase converts LPA into phosphatidic acid (PA or 1,2-diacyl-sn-glycerol 3-phosphate) by esterifying an acyl-group to the sn-2 position of the glycerol backbone. PA is then transferred to the inner mitochondrial membrane to continue cardiolipin synthesis. Fourth, magnesium-dependent phosphatidate cytidylyltransferase catalyzes the conversion of PA into CDP-diacylglycerol. Fifth, CDP-diacylglycerol--glycerol-3-phosphate 3-phosphatidyltransferase synthesizes phosphatidylglycerophosphate (PGP). Sixth, phosphatidylglycerophosphatase and protein-tyrosine phosphatase dephosphorylates PGP to form phosphatidylglycerol (PG). Last, cardiolipin synthase catalyzes the synthesis of cardiolipin by transferring a phosphatidyl group from a second CDP-diacylglycerol to PG. It requires a divalent metal cation cofactor.

References:
PMID 15057822, PMID 22673903, PMID 15489334, PMID 15632090